bin_57_operams (gzampieri/coco_paper): Alanine and Aspartate Metabolism
Organism: an organism or community that the file does not name
5 reactions and 7 genes.
The model file names no subsystems; reactions are grouped by the subsystem or pathway that their identifiers have in BiGG, VMH, KEGG or MetaCyc, so a group may be only a fragment of its pathway.

- 2-Oxoglutarate + L-Alanine ⇌ L-Glutamate + Pyruvate in the cytosol. L-alanine transaminase (EC 2.6.1.2), encoded by bin_57_operams__5_157 or bin_57_operams__7_21.
- 2-Oxoglutarate + L-Aspartate ⇌ L-Glutamate + Oxaloacetate in the cytosol. Aspartate transaminase (EC 2.6.1.1), encoded by bin_57_operams__12_10 or bin_57_operams__5_157 or bin_57_operams__7_51.
- 4-Phospho-L-aspartate + H+ + Nicotinamide adenine dinucleotide phosphate - reduced → L-Aspartate 4-semialdehyde + Nicotinamide adenine dinucleotide phosphate + Phosphate in the cytosol. Aspartate semialdehyde dehydrogenase  irreversible (EC 1.2.1.11), encoded by bin_57_operams__21_16.
- L-Asparagine + H2O → L-Aspartate + Ammonium in the cytosol. L-asparaginase (EC 3.5.1.38), encoded by bin_57_operams__12_2.
- L-Aspartate + ATP + L-Glutamine + H2O → AMP + L-Asparagine + L-Glutamate + H+ + Diphosphate in the cytosol. Asparagine synthase (glutamine-hydrolysing) (EC 6.3.5.4), encoded by bin_57_operams__2_110.